Glycine and Serine Metabolism in Escherichia coli (genome 562.59170)
Subsystem of BiGGr 562_59170, a genome-scale metabolic model of Escherichia coli (genome 562.59170). It holds 18 reactions and 20 genes.
The model file names no subsystems; reactions are grouped by the subsystem or pathway that their identifiers have in BiGG, VMH, KEGG or MetaCyc, so a group may be only a fragment of its pathway.

1. L-threonine dehydrogenase, EC 1.1.1.103
   NAD(1-) + L-threonine zwitterion -> L-2-amino-3-oxobutanoic acid + hydron + NADH(2-)  (cytosol)
   Genes: PCLCEADO_02976 or PCLCEADO_03007

2. glycine C-acetyltransferase, EC 2.3.1.29, 2.3.1.37
   acetyl-CoA(4-) + glycine <-> L-2-amino-3-oxobutanoic acid + coenzyme A(4-)  (cytosol)
   Genes: PCLCEADO_03597

3. (S)-alpha-hydroxyglutarate dehydrogenase, EC 1.1.1.272, 1.1.1.399, 1.1.1.
   (S)-2-hydroxyglutarate(2-) + NAD(1-) <-> 2-oxoglutarate(2-) + hydron + NADH(2-)  (cytosol)
   Genes: PCLCEADO_03689

4. (R)-alpha-hydroxyglutarate dehydrogenase
   NAD(1-) + (R)-2-hydroxyglutarate(2-) <-> 2-oxoglutarate(2-) + hydron + NADH(2-)  (cytosol)
   Genes: PCLCEADO_03689

5. L-serine dehydrogenase, EC 1.1.1.276
   NADP(3-) + L-serine <-> L-3-oxoalanine zwitterion + hydron + NADPH(4-)  (cytosol)
   Genes: PCLCEADO_00593

6. D-serine dehydrogenase
   NADP(3-) + D-serine <-> L-3-oxoalanine zwitterion + hydron + NADPH(4-)  (cytosol)
   Genes: PCLCEADO_00593

7. glycerate kinase, EC 2.7.1.165, 2.7.1.31
   ATP(4-) + D-glycerate -> 2-phosphonato-D-glycerate(3-) + ADP(3-) + hydron  (cytosol)
   Genes: PCLCEADO_03463

8. phospho-L-serine phosphatase (periplasmic), EC 3.1.3.3
   water + O-phosphonato-L-serine(2-) -> hydrogenphosphate + L-serine  (periplasm)
   Genes: PCLCEADO_02520 or PCLCEADO_01828

9. sarcosine oxidase, EC 1.5.3.1
   water + dioxygen + sarcosine -> formaldehyde + glycine + hydrogen peroxide  (cytosol)
   Genes: PCLCEADO_01120

10. glycine hydroxymethyltransferase, reversible, EC 2.1.2.1
   L-serine + (6S)-5,6,7,8-tetrahydrofolate(2-) <-> glycine + water + (6R)-5,10-methylenetetrahydrofolate(2-)  (cytosol)
   Genes: PCLCEADO_04048

11. 4-hydroxy-L-threonine aldolase
   4-hydroxy-L-threonine <-> (Z)-1,2-ethenediol + glycine  (cytosol)
   Genes: PCLCEADO_01307

12. N-methyltryptophan oxidase, EC 1.5.3.2
   3-(1H-indol-3-yl)-2-(methylamino)propanoic acid + water + dioxygen -> formaldehyde + hydrogen peroxide + L-tryptophan zwitterion  (cytosol)
   Genes: PCLCEADO_01120

13. phosphoglycerate dehydrogenase, EC 1.1.1.95
   3-phosphonato-D-glycerate(3-) + NAD(1-) -> 3-phosphonatooxypyruvate(3-) + hydron + NADH(2-)  (cytosol)
   Genes: PCLCEADO_03689

14. phosphoserine transaminase, EC 2.6.1.52
   3-phosphonatooxypyruvate(3-) + L-glutamate(1-) -> 2-oxoglutarate(2-) + O-phosphonato-L-serine(2-)  (cytosol)
   Genes: PCLCEADO_01270

15. phosphoserine phosphatase (L-serine), EC 3.1.3.3
   water + O-phosphonato-L-serine(2-) -> hydrogenphosphate + L-serine  (cytosol)
   Genes: PCLCEADO_02204

16. L-serine deaminase, EC 4.3.1.15, 4.3.1.17, 4.3.1.19
   L-serine -> ammonium + pyruvate  (cytosol)
   Genes: PCLCEADO_03472 or PCLCEADO_00360 or PCLCEADO_03824 or PCLCEADO_02882 or PCLCEADO_03467

17. D-serine deaminase, EC 4.3.1.18
   D-serine -> ammonium + pyruvate  (cytosol)
   Genes: PCLCEADO_04228

18. S-2-hydroxyglutarate oxidase
   (S)-2-hydroxyglutarate(2-) + dioxygen -> 2-oxoglutarate(2-) + hydrogen peroxide  (cytosol)
   Genes: PCLCEADO_03969

Genes: PCLCEADO_03472, PCLCEADO_00360, PCLCEADO_03824, PCLCEADO_02882, PCLCEADO_03467, PCLCEADO_02976, PCLCEADO_03007, PCLCEADO_04048, PCLCEADO_03597, PCLCEADO_03463, PCLCEADO_01270, PCLCEADO_02204, PCLCEADO_03689, PCLCEADO_02520, PCLCEADO_01828, PCLCEADO_01120, PCLCEADO_04228, PCLCEADO_00593, PCLCEADO_03969, PCLCEADO_01307